One subsystem of 1781068.0 (lanl/friendlyNets), a genome-scale metabolic model of Microbulbifer flavimaris: 4 reactions and 3 genes.
The model file names no subsystems; reactions are grouped by the subsystem or pathway that their identifiers have in BiGG, VMH, KEGG or MetaCyc, so a group may be only a fragment of its pathway.

- Toxopyrimidine + ATP => 4-Amino-5-phosphomethyl-2-methylpyrimidine + ADP + H+ in the cytosol. ATP:4-amino-5-hydroxymethyl-2-methylpyrimidine 5-phosphotransferase (EC 2.7.1.49), encoded by WP_067084940.1.
- ATP + H+ + 4-Amino-5-phosphomethyl-2-methylpyrimidine => 4-Amino-2-methyl-5-diphosphomethylpyrimidine + ADP in the cytosol. ATP:4-amino-2-methyl-5-phosphomethylpyrimidine phosphotransferase (EC 2.7.4.7), encoded by WP_067084940.1.
- Pyruvate + H+ + Glyceraldehyde3-phosphate => CO2 + 1-deoxy-D-xylulose5-phosphate in the cytosol. 1-Deoxy-D-xylulose-5-phosphate pyruvate-lyase (carboxylating) (EC 2.2.1.7), encoded by WP_067082883.1.
- Thiamine phosphate + ATP + H+ => ADP + TPP in the cytosol. ATP:thiamin-phosphate phosphotransferase (EC 2.7.4.16), encoded by WP_067082901.1.

Genes: WP_067084940.1, WP_067082883.1, WP_067082901.1

Subsystem: Thiamine metabolism